Purine metabolism in Glycine max
Subsystem of Glycine_max_SEED_model (dengxiao01/model_contorl), a genome-scale metabolic model of Glycine max. It holds 46 reactions and 62 genes.
The model file names no subsystems; reactions are grouped by the subsystem or pathway that their identifiers have in BiGG, VMH, KEGG or MetaCyc, so a group may be only a fragment of its pathway.

1. ATP:AMP phosphotransferase, EC 2.7.4.3
   ATP + AMP + H+ <-> 2 ADP  (cytosol_0)
   Genes: Glyma.19G177500.1 or Glyma.09G234300.1 or Glyma.10G048200.1 or Glyma.05G046300.1 or Glyma.17G128300.1 or Glyma.03G176800.1 or Glyma.05G046100.1 or Glyma.13G136000.1

2. ATP:AMP phosphotransferase, EC 2.7.4.3
   ATP + AMP + H+ <-> 2 ADP  (stroma_0)
   Genes: Glyma.19G177500.1 or Glyma.09G234300.1 or Glyma.10G048200.1 or Glyma.05G046300.1 or Glyma.17G128300.1 or Glyma.03G176800.1 or Glyma.05G046100.1 or Glyma.13G136000.1

3. ATP:AMP phosphotransferase, EC 2.7.4.3
   ATP + AMP + H+ <-> 2 ADP  (mitochondria_0)
   Genes: Glyma.19G177500.1 or Glyma.09G234300.1 or Glyma.10G048200.1 or Glyma.05G046300.1 or Glyma.17G128300.1 or Glyma.03G176800.1 or Glyma.05G046100.1 or Glyma.13G136000.1

4. ATP:AMP phosphotransferase, EC 2.7.4.3
   ATP + AMP + H+ <-> 2 ADP  (nucleus_0)
   Genes: Glyma.19G177500.1 or Glyma.09G234300.1 or Glyma.10G048200.1 or Glyma.05G046300.1 or Glyma.17G128300.1 or Glyma.03G176800.1 or Glyma.05G046100.1 or Glyma.13G136000.1

5. Urea amidohydrolase, EC 3.5.1.5
   H2O + 2 H+ + Urea -> CO2 + 2 NH3  (cytosol_0)
   Genes: Glyma.05G146000.1 or Glyma.08G103000.1

6. ATP:adenosine 5'-phosphotransferase, EC 2.7.1.20, 2.7.1.74
   ATP + Adenosine -> ADP + AMP + H+  (cytosol_0)
   Genes: Glyma.13G144800.1 or Glyma.19G182400.1 or Glyma.03G181900.1 or Glyma.10G058000.1

7. ATP GDP phosphotransferase, EC 2.7.4.6
   ATP + GDP <-> ADP + GTP  (cytosol_0)
   Genes: Glyma.11G017700.1 or Glyma.03G109500.1 or Glyma.17G127400.1 or Glyma.05G216700.1 or Glyma.07G115900.1 or Glyma.05G045200.1 or Glyma.08G022500.1 or Glyma.14G164200.1

8. ATP GDP phosphotransferase d0, EC 2.7.4.6
   ATP + GDP <-> ADP + GTP  (stroma_0)
   Genes: Glyma.11G017700.1 or Glyma.03G109500.1 or Glyma.17G127400.1 or Glyma.05G216700.1 or Glyma.07G115900.1 or Glyma.05G045200.1 or Glyma.08G022500.1 or Glyma.14G164200.1

9. ATP GDP phosphotransferase m0, EC 2.7.4.6
   ATP + GDP <-> ADP + GTP  (mitochondria_0)
   Genes: Glyma.11G017700.1 or Glyma.03G109500.1 or Glyma.17G127400.1 or Glyma.05G216700.1 or Glyma.07G115900.1 or Glyma.05G045200.1 or Glyma.08G022500.1 or Glyma.14G164200.1

10. ATP GDP phosphotransferase n0, EC 2.7.4.6
   ATP + GDP <-> ADP + GTP  (nucleus_0)
   Genes: Glyma.11G017700.1 or Glyma.03G109500.1 or Glyma.17G127400.1 or Glyma.05G216700.1 or Glyma.07G115900.1 or Glyma.05G045200.1 or Glyma.08G022500.1 or Glyma.14G164200.1

11. ATP GDP phosphotransferase x0, EC 2.7.4.6
   ATP + GDP <-> ADP + GTP  (peroxisome_0)
   Genes: Glyma.11G017700.1 or Glyma.03G109500.1 or Glyma.17G127400.1 or Glyma.05G216700.1 or Glyma.07G115900.1 or Glyma.05G045200.1 or Glyma.08G022500.1 or Glyma.14G164200.1

12. 5 phosphoribosylamine diphosphate phospho alpha D ribosyltransferase glutamate amidating d0, EC 2.4.2.14
   H2O + L-Glutamine + PRPP -> PPi + L-Glutamate + H+ + 5-Phosphoribosylamine  (stroma_0)
   Genes: Glyma.09G222600.1 or Glyma.04G007300.1 or Glyma.09G222700.1 or Glyma.12G036200.1

13. 5-Phospho-D-ribosylamine:glycine ligase (ADP-forming), EC 6.3.4.13
   ATP + Glycine + 5-Phosphoribosylamine -> ADP + Phosphate + H+ + GAR  (stroma_0)
   Genes: Glyma.10G156900.1

14. 10 Formyltetrahydrofolate 5 phosphoribosylglycinamide formyltransferase d0, EC 2.1.2.2
   10-Formyltetrahydrofolate + GAR -> H+ + Tetrahydrofolate + N-Formyl-GAR  (stroma_0)
   Genes: unknown gene

15. 5 Phosphoribosylformylglycinamide L glutamine amido ligase ADP forming d0, EC 6.3.5.3
   H2O + ATP + L-Glutamine + N-Formyl-GAR -> ADP + Phosphate + L-Glutamate + H+ + 5'-Phosphoribosylformylglycinamidine  (stroma_0)
   Genes: (Glyma.11G221100.1 or Glyma.18G036300.1) or (Glyma.11G221100.1 or Glyma.18G036300.1)

16. 2 Formamido N1 5 phosphoribosylacetamidine cyclo ligase ADP forming d0, EC 6.3.3.1
   ATP + 5'-Phosphoribosylformylglycinamidine -> ADP + Phosphate + H+ + AIR  (stroma_0)
   Genes: Glyma.05G192900.1 or Glyma.08G001000.1

17. 1-(5-Phospho-D-ribosyl)-5-amino-4-imidazolecarboxylate carboxy-lyase, EC 4.1.1.21
   H+ + 5'-Phosphoribosyl-4-carboxy-5-aminoimidazole <-> CO2 + AIR  (stroma_0)
   Genes: unknown gene

18. IMP 1,2-hydrolase (decyclizing), EC 2.1.2.3, 3.5.4.10
   H2O + IMP <-> FAICAR  (stroma_0)
   Genes: Glyma.11G158400.1 or Glyma.04G133100.1

19. IMP:NAD+ oxidoreductase, EC 1.1.1.205
   H2O + NAD + IMP <-> NADH + H+ + XMP  (cytosol_0)
   Genes: Glyma.08G164100.1 or Glyma.15G263100.1

20. Xanthosine-5'-phosphate:L-glutamine amido-ligase (AMP-forming), EC 6.3.5.2
   H2O + ATP + L-Glutamine + XMP -> PPi + AMP + L-Glutamate + 3 H+ + GMP  (cytosol_0)
   Genes: Glyma.05G208400.1 or Glyma.08G015000.1

21. ATP GMP phosphotransferase, EC 2.7.4.8
   ATP + H+ + GMP <-> ADP + GDP  (cytosol_0)
   Genes: Glyma.02G182400.1 or Glyma.19G141200.1 or Glyma.10G100800.1

22. IMP:L-aspartate ligase (GDP-forming), EC 6.3.4.4
   GTP + L-Aspartate + IMP -> Phosphate + GDP + 2 H+ + Adenylosuccinate  (stroma_0)
   Genes: Glyma.19G142400.1 or Glyma.03G139200.1

23. N6 1 2 dicarboxyethylAMP AMP lyase fumarate forming d0, EC 4.3.2.2
   Adenylosuccinate <-> AMP + Fumarate  (stroma_0)
   Genes: Glyma.14G062500.1 or Glyma.02G254000.1

24. 1 5 Phosphoribosyl 5 amino 4 N succinocarboxamide imidazole AMP lyase d0, EC 4.3.2.2
   SAICAR <-> H+ + Fumarate + AICAR  (stroma_0)
   Genes: Glyma.14G062500.1 or Glyma.02G254000.1

25. 10 Formyltetrahydrofolate 5 phosphoribosyl 5 amino 4 imidazolecarboxamide formyltransferase d0, EC 2.1.2.3
   10-Formyltetrahydrofolate + AICAR -> Tetrahydrofolate + FAICAR  (stroma_0)
   Genes: Glyma.11G158400.1 or Glyma.04G133100.1

26. ATP dADP phosphotransferase, EC 2.7.4.6
   ATP + dADP <-> ADP + dATP  (cytosol_0)
   Genes: Glyma.11G017700.1 or Glyma.03G109500.1 or Glyma.17G127400.1 or Glyma.05G216700.1 or Glyma.07G115900.1 or Glyma.05G045200.1 or Glyma.08G022500.1 or Glyma.14G164200.1

27. ATP dADP phosphotransferase d0, EC 2.7.4.6
   ATP + dADP <-> ADP + dATP  (stroma_0)
   Genes: Glyma.11G017700.1 or Glyma.03G109500.1 or Glyma.17G127400.1 or Glyma.05G216700.1 or Glyma.07G115900.1 or Glyma.05G045200.1 or Glyma.08G022500.1 or Glyma.14G164200.1

28. ATP dADP phosphotransferase m0, EC 2.7.4.6
   ATP + dADP <-> ADP + dATP  (mitochondria_0)
   Genes: Glyma.11G017700.1 or Glyma.03G109500.1 or Glyma.17G127400.1 or Glyma.05G216700.1 or Glyma.07G115900.1 or Glyma.05G045200.1 or Glyma.08G022500.1 or Glyma.14G164200.1

29. ATP dADP phosphotransferase n0, EC 2.7.4.6
   ATP + dADP <-> ADP + dATP  (nucleus_0)
   Genes: Glyma.11G017700.1 or Glyma.03G109500.1 or Glyma.17G127400.1 or Glyma.05G216700.1 or Glyma.07G115900.1 or Glyma.05G045200.1 or Glyma.08G022500.1 or Glyma.14G164200.1

30. ATP dADP phosphotransferase x0, EC 2.7.4.6
   ATP + dADP <-> ADP + dATP  (peroxisome_0)
   Genes: Glyma.11G017700.1 or Glyma.03G109500.1 or Glyma.17G127400.1 or Glyma.05G216700.1 or Glyma.07G115900.1 or Glyma.05G045200.1 or Glyma.08G022500.1 or Glyma.14G164200.1

31. ATP dGDP phosphotransferase, EC 2.7.4.6
   ATP + dGDP <-> ADP + dGTP  (cytosol_0)
   Genes: Glyma.11G017700.1 or Glyma.03G109500.1 or Glyma.17G127400.1 or Glyma.05G216700.1 or Glyma.07G115900.1 or Glyma.05G045200.1 or Glyma.08G022500.1 or Glyma.14G164200.1

32. ATP dGDP phosphotransferase d0, EC 2.7.4.6
   ATP + dGDP <-> ADP + dGTP  (stroma_0)
   Genes: Glyma.11G017700.1 or Glyma.03G109500.1 or Glyma.17G127400.1 or Glyma.05G216700.1 or Glyma.07G115900.1 or Glyma.05G045200.1 or Glyma.08G022500.1 or Glyma.14G164200.1

33. ATP dGDP phosphotransferase m0, EC 2.7.4.6
   ATP + dGDP <-> ADP + dGTP  (mitochondria_0)
   Genes: Glyma.11G017700.1 or Glyma.03G109500.1 or Glyma.17G127400.1 or Glyma.05G216700.1 or Glyma.07G115900.1 or Glyma.05G045200.1 or Glyma.08G022500.1 or Glyma.14G164200.1

34. ATP dGDP phosphotransferase n0, EC 2.7.4.6
   ATP + dGDP <-> ADP + dGTP  (nucleus_0)
   Genes: Glyma.11G017700.1 or Glyma.03G109500.1 or Glyma.17G127400.1 or Glyma.05G216700.1 or Glyma.07G115900.1 or Glyma.05G045200.1 or Glyma.08G022500.1 or Glyma.14G164200.1

35. ATP dGDP phosphotransferase x0, EC 2.7.4.6
   ATP + dGDP <-> ADP + dGTP  (peroxisome_0)
   Genes: Glyma.11G017700.1 or Glyma.03G109500.1 or Glyma.17G127400.1 or Glyma.05G216700.1 or Glyma.07G115900.1 or Glyma.05G045200.1 or Glyma.08G022500.1 or Glyma.14G164200.1

36. 5 Phosphoribosylformylglycinamide L glutamine amido ligase ADP forming m0, EC 6.3.5.3
   H2O + ATP + L-Glutamine + N-Formyl-GAR -> ADP + Phosphate + L-Glutamate + H+ + 5'-Phosphoribosylformylglycinamidine  (mitochondria_0)
   Genes: (Glyma.11G221100.1 or Glyma.18G036300.1) or (Glyma.11G221100.1 or Glyma.18G036300.1)

37. 1 5 Phosphoribosyl 5 amino 4 carboxyimidazole L aspartate ligase ADP forming d0, EC 6.3.2.6
   ATP + L-Aspartate + 5'-Phosphoribosyl-4-carboxy-5-aminoimidazole -> ADP + Phosphate + H+ + SAICAR  (stroma_0)
   Genes: Glyma.14G178900.1 or Glyma.02G211300.1

38. Guanosine ribohydrolase, EC 3.2.2.1
   H2O + Guanosine <-> Guanine + beta-D-Ribofuranose  (cytosol_0)
   Genes: unknown gene

39. GMP diphosphate 5 phospho alpha D ribosyltransferase, EC 2.4.2.22, 2.4.2.7, 2.4.2.8
   PRPP + Guanine -> PPi + H+ + GMP  (cytosol_0)
   Genes: Glyma.20G171100.1 or Glyma.10G220400.1

40. N ribosyladenine ribohydrolase, EC 3.2.2.1, 3.2.2.7
   H2O + Adenosine <-> Adenine + beta-D-Ribofuranose  (cytosol_0)
   Genes: Glyma.03G193800.1 or Glyma.07G253000.1 or Glyma.13G213000.1 or Glyma.17G021400.1

41. AMP diphosphate phospho D ribosyltransferase, EC 2.4.2.7, 2.4.2.8
   PRPP + Adenine -> PPi + AMP + H+  (cytosol_0)
   Genes: Glyma.06G045500.1 or Glyma.14G115700.1 or Glyma.01G210800.1 or Glyma.11G031200.1 or Glyma.05G056500.1 or Glyma.04G045000.1

42. sulfate adenylyltransferase, EC 2.7.7.4
   ATP + Sulfate -> PPi + APS  (cytosol_0)
   Genes: Glyma.13G051000.1 or Glyma.20G151500.1 or Glyma.19G037600.1 or Glyma.10G242600.1

43. ATP:adenylylsulfate 3'-phosphotransferase, EC 2.7.1.25
   ATP + APS -> ADP + 3-phosphoadenylylsulfate + H+  (cytosol_0)
   Genes: unknown gene

44. sulfate adenylyltransferase d0, EC 2.7.7.4
   ATP + Sulfate -> PPi + APS  (stroma_0)
   Genes: Glyma.13G051000.1 or Glyma.20G151500.1 or Glyma.19G037600.1 or Glyma.10G242600.1

45. ATP:adenylylsulfate 3'-phosphotransferase, EC 2.7.1.25
   ATP + APS -> ADP + 3-phosphoadenylylsulfate + H+  (stroma_0)
   Genes: unknown gene

46. sulfate adenylyltransferase n0, EC 2.7.7.4
   ATP + Sulfate -> PPi + APS  (nucleus_0)
   Genes: Glyma.13G051000.1 or Glyma.20G151500.1 or Glyma.19G037600.1 or Glyma.10G242600.1

Genes: Glyma.19G177500.1, Glyma.09G234300.1, Glyma.10G048200.1, Glyma.05G046300.1, Glyma.17G128300.1, Glyma.03G176800.1, Glyma.05G046100.1, Glyma.13G136000.1, Glyma.05G146000.1, Glyma.08G103000.1, Glyma.13G144800.1, Glyma.19G182400.1, Glyma.03G181900.1, Glyma.10G058000.1, Glyma.06G045500.1, Glyma.14G115700.1, Glyma.01G210800.1, Glyma.11G031200.1, Glyma.05G056500.1, Glyma.04G045000.1, Glyma.11G017700.1, Glyma.03G109500.1, Glyma.17G127400.1, Glyma.05G216700.1, Glyma.07G115900.1, Glyma.05G045200.1, Glyma.08G022500.1, Glyma.14G164200.1, Glyma.02G182400.1, Glyma.19G141200.1, Glyma.10G100800.1, Glyma.09G222600.1, Glyma.04G007300.1, Glyma.09G222700.1, Glyma.12G036200.1, Glyma.14G062500.1, Glyma.02G254000.1, Glyma.11G158400.1, Glyma.04G133100.1, Glyma.08G164100.1, Glyma.15G263100.1, Glyma.19G142400.1, Glyma.03G139200.1, Glyma.20G171100.1, Glyma.10G220400.1, Glyma.05G208400.1, Glyma.08G015000.1, Glyma.10G156900.1, Glyma.05G192900.1, Glyma.08G001000.1, Glyma.11G221100.1, Glyma.18G036300.1, Glyma.14G178900.1, Glyma.02G211300.1, Glyma.13G051000.1, Glyma.20G151500.1, Glyma.19G037600.1, Glyma.10G242600.1, Glyma.03G193800.1, Glyma.07G253000.1, Glyma.13G213000.1, Glyma.17G021400.1